chitin derivatives degradation in Nostoc punctiforme
Subsystem of Nostoc-punctiforme (paromita98/RECONSTRUCTION-OF-GENOME-SCALE-METABOLIC-MODEL), a genome-scale metabolic model of Nostoc punctiforme. It holds 5 reactions.

1. N-Acetyl-D-glucosamine-6-phosphate amidohydrolase (rxn01484_c0), EC 3.5.1.25, 3.5.1.80
   H2O + N-Acetyl-D-glucosamine 6-phosphate -> Acetate + D-Glucosamine phosphate  (cytosol)

2. N-Acetyl-D-galactosamine 6-phosphate amidohydrolase (rxn03504_c0), EC 3.5.1.25, 3.5.1.80
   H2O + N-Acetyl-D-galactosamine 6-phosphate <-> Acetate + D-Galactosamine 6-phosphate  (cytosol)

3. D-glucosamine-6-phosphate aminohydrolase (ketol isomerizing) (rxn00552_c0), EC 3.5.99.6, 5.3.1.10
   H2O + D-Glucosamine phosphate -> NH3 + D-fructose-6-phosphate  (cytosol)

4. D-glucosamine-6-phosphate aminohydrolase (ketol isomerizing) (rxn15061_c0), EC 3.5.99.6, 5.3.1.10
   H2O + D-Glucosamine phosphate -> NH3 + 6-O-phosphonato-beta-D-fructofuranose  (cytosol)

5. N-Acetyl-D-glucosamine 1-phosphate 1,6-phosphomutase (rxn01505_c0), EC 5.4.2.3, 2.7.5.2
   N-Acetyl-D-glucosamine 6-phosphate <-> N-Acetyl-D-glucosamine1-phosphate  (cytosol)